LF_bin_3_pep (JianfengLiu1/Biohydrogen_GEMs_iMeta): Secondary transporters
Organism: an organism or community that the file does not name
4 reactions and 4 genes.
The model file names no subsystems; reactions are grouped by the subsystem or pathway that their identifiers have in BiGG, VMH, KEGG or MetaCyc, so a group may be only a fragment of its pathway.

1. ABG4t2
   4-aminobenzoate-glutamate [extracellular space] + H+ [extracellular space] => 4-aminobenzoate-glutamate [cytosol] + H+ [cytosol]
   Genes: LF_bin_3_GM001374

2. NAt6
   H+ [extracellular space] + Sodium [extracellular space] => H+ [cytosol] + Sodium [cytosol]
   Genes: LF_bin_3_GM000907

3. XANt3
   Uracil [extracellular space] + Xanthine [extracellular space] => Uracil [cytosol] + Xanthine [cytosol]
   Genes: LF_bin_3_GM001023

4. Major Facilitator(MFS) TCDB:2.A.1.14.6 (r2136)
   Sodium [extracellular space] + Phosphate [extracellular space] => Sodium [cytosol] + Phosphate [cytosol]
   Genes: LF_bin_3_GM000935
   MetaNetX MNXR102849